One subsystem of Path2Models BMID000000142544, a genome-scale metabolic model of Chlamydia trachomatis serovar E (strain Sweden2): 5 reactions and 6 genes.
The model assigns no subsystems; reactions are grouped by the KEGG pathway of their KEGG reaction, so a group may be only a fragment of its pathway. Arrows are two-way because the pipeline did not curate directions.

1. ATP:L-aspartate 4-phosphotransferase, EC 2.7.2.4
   ATP + L-aspartate(1-) <=> 4-phosphonato-L-aspartic acid(2-) + ADP  (intracellular)
   Genes: SW2_3671 or MetaCyc_GJU4_383_MONOMER or MetaCyc_GJU4_713_MONOMER

2. L-Aspartate-4-semialdehyde:NADP+ oxidoreductase (phosphorylating), EC 1.2.1.11
   H(+) + 4-phosphonato-L-aspartic acid(2-) + NADPH <=> L-aspartate 4-semialdehyde + NADP(+) + phosphate  (intracellular)
   Genes: SW2_3681 or MetaCyc_GJU4_384_MONOMER

3. L-homoserine:NADP+ oxidoreductase, EC 1.1.1.3
   H(+) + L-aspartate 4-semialdehyde + NADPH <=> L-homoserine zwitterion + NADP(+)  (intracellular)
   Genes: MetaCyc_GJU4_383_MONOMER

4. 5-Methyltetrahydrofolate:L-homocysteine S-methyltransferase, EC 2.1.1.13, 2.1.1.14
   L-methionine zwitterion + (6S)-5,6,7,8-tetrahydrofolate <=> homocysteine zwitterion + 5-methyltetrahydrofolate(2-)  (intracellular)

5. L-cysteate:2-oxoglutarate aminotransferase, EC 2.6.1.1
   2-oxoglutarate + L-cysteate(1-) <=> 3-sulfonatopyruvate(2-) + L-glutamate  (intracellular)
   Genes: MetaCyc_GJU4_672_MONOMER

Genes: SW2_3671, MetaCyc_GJU4_383_MONOMER, MetaCyc_GJU4_713_MONOMER, SW2_3681, MetaCyc_GJU4_384_MONOMER, MetaCyc_GJU4_672_MONOMER

Subsystem: Cysteine and methionine metabolism